# Amino sugar and nucleotide sugar metabolism - Vibrio sp. HB236076
KEGG pathway vih00520
Organism: Vibrio sp. HB236076 (Prokaryotes > Bacteria > other Gammaproteobacteria > Vibrio)
Genes are placed on KEGG's reference pathway by orthology. The organism may not use every step.
Only part of this genome's gene assignments is listed here.
Class: Metabolism > Glycan biosynthesis and metabolism

[UDP-MurNAc biosynthesis, Fru-6P => UDP-MurNAc (module M00995, complete in this genome)]
1. D-Fructose 6-phosphate => D-Glucosamine 6-phosphate. L-Glutamine + D-Fructose 6-phosphate <=> L-Glutamate + D-Glucosamine 6-phosphate (R00768, EC 2.6.1.16). Catalysed by glutamine---fructose-6-phosphate transaminase (isomerizing): glmS (AB0763_02890).
2. D-Glucosamine 6-phosphate <=> alpha-D-Glucosamine 1-phosphate. alpha-D-Glucosamine 1-phosphate <=> D-Glucosamine 6-phosphate (R02060, EC 5.4.2.10). Catalysed by phosphoglucosamine mutase: glmM (AB0763_10880).
3. alpha-D-Glucosamine 1-phosphate => N-Acetyl-alpha-D-glucosamine 1-phosphate. Acetyl-CoA + alpha-D-Glucosamine 1-phosphate <=> CoA + N-Acetyl-alpha-D-glucosamine 1-phosphate (R05332, EC 2.3.1.157). Catalysed by bifunctional UDP-N-acetylglucosamine pyrophosphorylase / glucosamine-1-phosphate N-acetyltransferase: glmU (AB0763_13180).
4. N-Acetyl-alpha-D-glucosamine 1-phosphate => UDP-N-acetyl-alpha-D-glucosamine. UTP + N-Acetyl-alpha-D-glucosamine 1-phosphate <=> Diphosphate + UDP-N-acetyl-alpha-D-glucosamine (R00416, EC 2.7.7.23). Catalysed by bifunctional UDP-N-acetylglucosamine pyrophosphorylase / glucosamine-1-phosphate N-acetyltransferase: glmU.
5. UDP-N-acetyl-alpha-D-glucosamine => UDP-N-acetyl-3-(1-carboxyvinyl)-D-glucosamine. Phosphoenolpyruvate + UDP-N-acetyl-alpha-D-glucosamine <=> UDP-N-acetyl-3-(1-carboxyvinyl)-D-glucosamine + Orthophosphate (R00660, EC 2.5.1.7). Catalysed by UDP-N-acetylglucosamine 1-carboxyvinyltransferase: murA (AB0763_01920).
6. UDP-N-acetyl-3-(1-carboxyvinyl)-D-glucosamine => UDP-N-acetylmuramate. UDP-N-acetylmuramate + NAD+ <=> UDP-N-acetyl-3-(1-carboxyvinyl)-D-glucosamine + NADH + H+ (R03191, EC 1.3.1.98). Catalysed by UDP-N-acetylmuramate dehydrogenase: murB (AB0763_12455). Alternatively: UDP-N-acetylmuramate + NADP+ <=> UDP-N-acetyl-3-(1-carboxyvinyl)-D-glucosamine + NADPH + H+ (R03192, EC 1.3.1.98). Catalysed by UDP-N-acetylmuramate dehydrogenase: murB.

[UDP-Glc biosynthesis, Glc => UDP-Glc (module M00549, partly present)]
1. alpha-D-Glucose => alpha-D-Glucose 6-phosphate. Reaction R01786 or R02189.
2. alpha-D-Glucose 6-phosphate <=> D-Glucose 1-phosphate. D-Glucose 1-phosphate <=> alpha-D-Glucose 6-phosphate (R00959, EC 5.4.2.2). Catalysed by phosphoglucomutase: pgm (AB0763_09455).
3. D-Glucose 1-phosphate <=> UDP-glucose. UTP + D-Glucose 1-phosphate <=> Diphosphate + UDP-glucose (R00289, EC 2.7.7.9). Catalysed by UTP--glucose-1-phosphate uridylyltransferase: galU (AB0763_02530).

[GDP-Man biosynthesis, Fru-6P => GDP-Man (module M01000, partly present)]
1. D-Fructose 6-phosphate <=> D-Mannose 6-phosphate. D-Mannose 6-phosphate <=> D-Fructose 6-phosphate (R00772, EC 5.3.1.8). Catalysed by mannose-6-phosphate isomerase: manA (AB0763_16255).
2. D-Mannose 6-phosphate <=> D-Mannose 1-phosphate (R01818, EC 5.4.2.8). Catalysed by phosphomannomutase: AB0763_15180.
3. D-Mannose 1-phosphate <=> GDP-mannose. Reaction R00885.

[Further reactions]
N-Acetyl-D-glucosamine => N-Acetyl-D-glucosamine 6-phosphate. ATP + N-Acetyl-D-glucosamine <=> ADP + N-Acetyl-D-glucosamine 6-phosphate (R01201, EC 2.7.1.59). Catalysed by N-acetylglucosamine kinase: nagK (AB0763_15480).
alpha-D-Galactose => alpha-D-Galactose 1-phosphate. ATP + alpha-D-Galactose <=> ADP + alpha-D-Galactose 1-phosphate (R01092, EC 2.7.1.6). Catalysed by galactokinase: galK (AB0763_13555), galK (AB0763_14590).
UDP-glucose <=> UDP-alpha-D-galactose (R00291, EC 5.1.3.2). Catalysed by UDP-glucose 4-epimerase: galE (AB0763_02535), galE (AB0763_14580).
N-Acetyl-D-glucosamine 6-phosphate => D-Glucosamine 6-phosphate. N-Acetyl-D-glucosamine 6-phosphate + H2O <=> D-Glucosamine 6-phosphate + Acetate (R02059, EC 3.5.1.25). Catalysed by N-acetylglucosamine-6-phosphate deacetylase: nagA (AB0763_09285).
N-Acetyl-D-glucosamine => N-Acetyl-D-glucosamine 6-phosphate. Protein N(pi)-phospho-L-histidine + N-Acetyl-D-glucosamine <=> Protein histidine + N-Acetyl-D-glucosamine 6-phosphate (R05199, EC 2.7.1.193). Catalysed by sugar PTS system EIIA component: crr (AB0763_09605); N-acetylglucosamine PTS system EIICBA or EIICB component: nagE (AB0763_09275).
Chitobiose => N-Acetyl-D-glucosamine. Chitobiose + H2O <=> 2 N-Acetyl-D-glucosamine (R00022, EC 3.2.1.52). Catalysed by beta-N-acetylhexosaminidase: nagZ (AB0763_03840).
N-Acetylmuramic acid 6-phosphate <=> N-Acetyl-D-glucosamine 6-phosphate. (R)-Lactate + N-Acetyl-D-glucosamine 6-phosphate <=> N-Acetylmuramic acid 6-phosphate + H2O (R08555, EC 4.2.1.126). Catalysed by N-acetylmuramic acid 6-phosphate etherase: murQ (AB0763_03830).
N-Acetylmuramate => N-Acetylmuramic acid 6-phosphate. N-Acetylmuramate + Protein N(pi)-phospho-L-histidine <=> N-Acetylmuramic acid 6-phosphate + Protein histidine (R08559, EC 2.7.1.192). Catalysed by sugar PTS system EIIA component: crr.
alpha-D-Glucose 6-phosphate <=> beta-D-Fructose 6-phosphate (R02740, EC 5.3.1.9). Catalysed by glucose-6-phosphate isomerase: pgi (AB0763_02285).
alpha-D-Glucose 6-phosphate <=> D-Fructose 6-phosphate (R13199, EC 5.3.1.9). Catalysed by glucose-6-phosphate isomerase: pgi.
D-Glucose 1-phosphate <=> ADP-glucose. ATP + D-Glucose 1-phosphate <=> Diphosphate + ADP-glucose (R00948, EC 2.7.7.27). Catalysed by glucose-1-phosphate adenylyltransferase: glgC (AB0763_05835).
D-Glucose 1-phosphate => dTDP-glucose. dTTP + D-Glucose 1-phosphate <=> Diphosphate + dTDP-glucose (R02328, EC 2.7.7.24). Catalysed by glucose-1-phosphate thymidylyltransferase: rfbA (AB0763_02500).
D-Glucose => alpha-D-Glucose 6-phosphate. Protein N(pi)-phospho-L-histidine + D-Glucose <=> Protein histidine + alpha-D-Glucose 6-phosphate (R02738, EC 2.7.1.199). Catalysed by sugar PTS system EIIA component: crr.

[Modules complete in this genome]
UDP-Gal biosynthesis, Gal => UDP-Gal (M00554)
UDP-GlcNAc biosynthesis, prokaryotes, Fru-6P => UDP-GlcNAc (M00909)
UDP-MurNAc biosynthesis, Fru-6P => UDP-MurNAc (M00995)
